One subsystem of bin_7_unicycler (gzampieri/coco_paper), a genome-scale metabolic model of an organism or community that the file does not name: 10 reactions and 5 genes.
The model file names no subsystems; reactions are grouped by the subsystem or pathway that their identifiers have in BiGG, VMH, KEGG or MetaCyc, so a group may be only a fragment of its pathway.

reaction | equation | compartment | EC | gene rule | PMID
Murein D,D-carboxypeptidase (murein5p3p) (periplasm) | H2O + Two linked disacharide pentapeptide and tripeptide murein units (uncrosslinked, middle of chain) → D-Alanine + Two linked disacharide tetrapeptide and tripeptide murein units (uncrosslinked, middle of chain) | periplasm | 3.4.16.4 | bin_7_unicycler__3_4 | -
Murein polymerizing transglycosylase | 2 Undecaprenyl-diphospho-N-acetylmuramoyl-(N-acetylglucosamine)-L-ala-D-glu-meso-2,6-diaminopimeloyl-D-ala-D-ala [cytosol] → 2 H+ [cytosol] + 2 Undecaprenyl diphosphate [cytosol] + Two linked disacharide pentapeptide murein units (uncrosslinked, middle of chain) [periplasm] | several | - | bin_7_unicycler__15_17 or bin_7_unicycler__3_86 or bin_7_unicycler__7_12 | -
Murein crosslinking transpeptidase 1A:(A2pm->D-ala) (periplasm) | Two linked disacharide pentapeptide murein units (uncrosslinked, middle of chain) → D-Alanine + Two disacharide linked murein units, pentapeptide crosslinked tetrapeptide (A2pm->D-ala) (middle of chain) | periplasm | - | bin_7_unicycler__4_128 | -
Murein D,D-carboxypeptidase (murein5px4p) (periplasm) | H2O + Two disacharide linked murein units, pentapeptide crosslinked tetrapeptide (A2pm->D-ala) (middle of chain) → D-Alanine + Two disacharide linked murein units, tetrapeptide corsslinked tetrapeptide (A2pm->D-ala) (middle of chain) | periplasm | 3.4.16.4 | bin_7_unicycler__3_4 | -
Murein crosslinking transpeptidase 1B:(A2pm->A2pm) (periplasm) | Two linked disacharide pentapeptide murein units (uncrosslinked, middle of chain) → D-Alanyl-D-alanine + Two disacharide linked murein units, pentapeptide corsslinked tripeptide (A2pm->A2pm) (middle of chain) | periplasm | - | bin_7_unicycler__4_128 | -
Murein D,D-carboxypeptidase (murein5p5p) (periplasm) | H2O + Two linked disacharide pentapeptide murein units (uncrosslinked, middle of chain) → D-Alanine + Two linked disacharide pentapeptide and tetrapeptide murein units (uncrosslinked, middle of chain) | periplasm | 3.4.16.4 | bin_7_unicycler__3_4 | -
Murein D,D-carboxypeptidase (murein5p4p) (periplasm) | H2O + Two linked disacharide pentapeptide and tetrapeptide murein units (uncrosslinked, middle of chain) → D-Alanine + Two linked disacharide tetrapeptide murein units (uncrosslinked, middle of chain) | periplasm | 3.4.16.4 | bin_7_unicycler__3_4 | -
Murein polymerizing transglycosylase 2 (three linked units) | Undecaprenyl-diphospho-N-acetylmuramoyl-(N-acetylglucosamine)-L-ala-D-glu-meso-2,6-diaminopimeloyl-D-ala-D-ala [cytosol] + Two linked disacharide pentapeptide murein units (uncrosslinked, middle of chain) [periplasm] → H+ [cytosol] + Undecaprenyl diphosphate [cytosol] + Three linked disacharide pentapeptide murein units (uncrosslinked, middle of chain) [periplasm] | several | - | bin_7_unicycler__7_12 | -
Murein crosslinking transpeptidase 1A:(A2pm->D-ala) (periplasm) | Three linked disacharide pentapeptide murein units (uncrosslinked, middle of chain) → 2 D-Alanine + Three disacharide linked murein units (pentapeptide crosslinked tetrapeptide (A2pm->D-ala) tetrapeptide corsslinked tetrapeptide (A2pm->D-ala)) (middle of chain) | periplasm | - | bin_7_unicycler__4_128 | -
Murein D,D-carboxypeptidase (murein5px4px4p) (periplasm) | H2O + Three disacharide linked murein units (pentapeptide crosslinked tetrapeptide (A2pm->D-ala) tetrapeptide corsslinked tetrapeptide (A2pm->D-ala)) (middle of chain) → D-Alanine + Three disacharide linked murein units (tetrapeptide crosslinked tetrapeptide (A2pm->D-ala) & tetrapeptide corsslinked tetrapeptide (A2pm->D-ala)) (middle of chain) | periplasm | 3.4.16.4 | bin_7_unicycler__3_4 | -

Subsystem: Murein Biosynthesis